Citric acid cycle in Actinobacillus pleuropneumoniae serovar 2 str S1536
Subsystem of AGORA2 Actinobacillus pleuropneumoniae serovar 2 str S1536, a genome-scale metabolic model of Actinobacillus pleuropneumoniae serovar 2 str S1536, version 2.01. It holds 18 reactions and 21 genes.

1. Oxaloacetate synthase, reversible (OAASr), EC 2.3.3.1, 2.3.3.3, 4.1.3.7
   Citrate + CoA + H+ ⇌ Acetyl-CoA + H2O + Oxaloacetate  (cytosol)
   Genes: APPSER2_RS01870 or WP_005600498.1

2. Malate Dehydrogenase (MDH), EC 1.1.1.299, 1.1.1.37
   L-malate + NAD+ ⇌ H+ + NADH + Oxaloacetate  (cytosol)
   Genes: (WP_005601848.1 or APPSER2_RS06310) or (WP_005601848.1 or APPSER2_RS06310)

3. ITP oxaloacetate carboxy lyase adding ITP phosphoenolpyruvate forming, irreversible (OAACLi)
   ITP(3-) + Oxaloacetate → CO2 + IDP(3-) + Phosphoenolpyruvate  (cytosol)
   Genes: coaBC [WP_005602882.1] or APPSER2_RS09905

4. phosphoenolpyruvate carboxykinase (PPCK), EC 4.1.1.49
   ATP + Oxaloacetate → ADP + CO2 + Phosphoenolpyruvate  (cytosol)
   Genes: APPSER2_RS03740

5. succinate dehyrdogenase (SUCD4), EC 1.3.99.1
   FADH2 + Ubiquinone-8 ⇌ FAD + Ubiquinol-8  (cytosol)
   Genes: APPSER2_RS07555 and APPSER2_RS07560

6. 3-Carboxy-1-hydroxypropyl-ThPP:lipoamide (3CARLPDH), EC 1.2.4.2
   3-Carboxy-1-hydroxypropyl-ThPP + lipoamide ⇌ S-Succinyldihydrolipoamide + Thiamine diphosphate  (cytosol)
   Genes: APPSER2_RS02195

7. 2-oxoglutarate dehydrogenase (r0163c), EC 1.2.4.2
   2-Oxoglutarate + H+ + Thiamine diphosphate → 3-Carboxy-1-hydroxypropyl-ThPP + CO2  (cytosol)
   Genes: APPSER2_RS02195

8. fumarate reductase (FRD2), EC 1.3.99.1
   Fumarate + Menaquinol 8 → Menaquinone 8 + Succinate  (cytosol)
   Genes: APPSER2_RS07560 or ((frdD [WP_005619584.1] or APPSER2_RS07545) and unknown gene and frdA [WP_005598820.1] and unknown gene and (APPSER2_RS07550 or frdC [WP_005598814.1]) and unknown gene) or (APPSER2_RS07555 and APPSER2_RS07560)

9. Malate dehydrogenase (menaquinone 8 as acceptor) (MDH3), EC 1.1.5.4
   L-malate + Menaquinone 8 → Menaquinol 8 + Oxaloacetate  (cytosol)
   Genes: APPSER2_RS07030 or WP_005602054.1

10. succinate dehydrogenase (SUCD1), EC 1.3.5.2
   FAD + Succinate ⇌ FADH2 + Fumarate  (cytosol)
   Genes: (unknown gene and APPSER2_RS07555 and APPSER2_RS07560) or (APPSER2_RS07545 or frdD [WP_005619584.1]) or frdA [WP_005598820.1] or (APPSER2_RS07550 or frdC [WP_005598814.1])

11. fumarate reductase (FRD3), EC 1.3.99.1
   2-Demethylmenaquinol 8 + Fumarate → 2-Demethylmenaquinone 8 + Succinate  (cytosol)
   Genes: APPSER2_RS07560 or (unknown gene and (APPSER2_RS07550 or frdC [WP_005598814.1]) and unknown gene and frdA [WP_005598820.1] and (APPSER2_RS07545 or frdD [WP_005619584.1]) and unknown gene) or (APPSER2_RS07560 and APPSER2_RS07555)

12. succinate dehydrogenase (irreversible) (SUCDi), EC 1.3.5.2
   Ubiquinone-8 + Succinate → Fumarate + Ubiquinol-8  (cytosol)
   Genes: APPSER2_RS07560 or unknown genes and (frdD [WP_005619584.1] or APPSER2_RS07545) and unknown gene and (APPSER2_RS07550 or frdC [WP_005598814.1]) and frdA [WP_005598820.1]) or (APPSER2_RS07555 and APPSER2_RS07560)

13. fumarate reductase (FRD7), EC 1.3.99.1
   Fumarate + Ubiquinol-8 → Ubiquinone-8 + Succinate  (cytosol)

14. succinyl-CoA synthetase (ADP-forming) (SUCOAS), EC 6.2.1.5
   ATP + CoA + Succinate ⇌ ADP + phosphate + Succinyl-CoA  (cytosol)
   Genes: APPSER2_RS02180 and APPSER2_RS02175

15. succinyl-CoA:enzyme N6-(dihydrolipoyl)lysine S-succinyltransferase, irreversible (r0556ci)
   dihydrolipoamide + Succinyl-CoA → S-Succinyldihydrolipoamide + CoA  (cytosol)
   Genes: APPSER2_RS02190

16. Fumarase (FUM), EC 4.2.1.2
   Fumarate + H2O ⇌ L-malate  (cytosol)
   Genes: APPSER2_RS08845

17. (S)-Malate:FAD oxidoreductase, irreversible (MALFADOi)
   FAD + L-malate → FADH2 + Oxaloacetate  (cytosol)
   Genes: APPSER2_RS07030 or WP_005602054.1

18. Malate dehydrogenase (ubiquinone 8 as acceptor) (MDH2), EC 1.1.5.4
   L-malate + Ubiquinone-8 → Oxaloacetate + Ubiquinol-8  (cytosol)
   Genes: APPSER2_RS07030 or WP_005602054.1

Genes: APPSER2_RS02195, APPSER2_RS07560, frdD, APPSER2_RS07545, frdA, APPSER2_RS07550, frdC, APPSER2_RS07555, APPSER2_RS08845, APPSER2_RS07030, WP_005602054.1, WP_005601848.1, APPSER2_RS06310, coaBC, APPSER2_RS09905, APPSER2_RS01870, WP_005600498.1, APPSER2_RS03740, APPSER2_RS02180, APPSER2_RS02175, APPSER2_RS02190